# De Novo Triacylglycerol Biosynthesis TG(14:0/18:3(6Z,9Z,12Z)/18:2(9Z,12Z)) (SMP0151238)

Organism: Bos taurus
Category: Metabolite Pathway / Metabolic
Propagated by homology from SMP0016641

## Summary
A triglyceride (TG, triacylglycerol, TAG, or triacylglyceride) is an ester derived from glycerol and three fatty acids. Triglycerides are the main constituents of body fat in humans and other animals, as well as vegetable fat. They are also present in the blood to enable the bidirectional transference of adipose fat and blood glucose from the liver, and are a major component of human skin oils. (Wikipedia) De novo biosynthesis of triglycerides is also known as the phosphatidic acid pathway, and it is mainly associated with the liver and adipose tissue. All membrane-localized enzymes are coloured dark green in the image. First, dihydroxyacetone phosphate (or glycerone phosphate) from glycolysis is used by the cytosolic enzyme glycerol-3-phosphate dehydrogenase [NAD(+)] to synthesize sn-glycerol 3-phosphate. Second, the mitochondrial outer membrane enzyme glycerol-3-phosphate acyltransferase esterifies an acyl-group to the sn-1 position of sn-glycerol 3-phosphate to form 1-acyl-sn-glycerol 3-phosphate (lysophosphatidic acid or LPA). The next three steps are localized to the endoplasmic reticulum membrane. The enzyme 1-acyl-sn-glycerol-3-phosphate acyltransferase converts LPA into phosphatidic acid (1,2-diacyl-sn-glycerol 3-phosphate) by esterifying an acyl-group to the sn-2 position of the glycerol backbone. Next, magnesium-dependent phosphatidate phosphatase catalyzes the conversion of phosphatidic acid into diacylglycerol. Last, the enzyme diacylglycerol O-acyltransferase synthesizes triacylglycerol from diacylglycerol and a fatty acyl-CoA.

## Reactions among these elements
1. Dihydroxyacetone phosphate + NADH => Glycerol 3-phosphate + NAD; catalysed by Glycerol-3-phosphate dehydrogenase [NAD(+)], cytoplasmic (GPD1)
2. Tetradecanoyl-CoA  + Glycerol 3-phosphate => Coenzyme A + LysoPA(14:0/0:0); catalysed by Glycerol-3-phosphate acyltransferase (GNPAT), glycerol-3-phosphate acyltransferase
3. LysoPA(14:0/0:0) + γ-Linolenoyl-CoA => Coenzyme A + PA(14:0/18:3(6Z,9Z,12Z)); catalysed by 1-Acyl-sn-glycerol-3-phosphate acyltransferase (AGPAT1)
4. PA(14:0/18:3(6Z,9Z,12Z)) + Water => DG(14:0/18:3(6Z,9Z,12Z)/0:0) + Phosphate; catalysed by Phosphatidate phosphatase
5. DG(14:0/18:3(6Z,9Z,12Z)/0:0) + Linoleoyl-CoA => TG(14:0/18:3(6Z,9Z,12Z)/18:2(9Z,12Z)) + Coenzyme A; catalysed by Diacylglycerol O-acyltransferase

## Proteins
Glycerol-3-phosphate dehydrogenase [NAD(+)], cytoplasmic (GPD1, Q5EA88)

## Metabolites
Coenzyme A; DG(14:0/18:3(6Z,9Z,12Z)/0:0); Dihydroxyacetone phosphate; Glycerol 3-phosphate; Hydrogen Ion; Linoleoyl-CoA; LysoPA(14:0/0:0); NAD; NADH; PA(14:0/18:3(6Z,9Z,12Z)); Phosphate; Tetradecanoyl-CoA ; TG(14:0/18:3(6Z,9Z,12Z)/18:2(9Z,12Z)); Water; γ-Linolenoyl-CoA

## References
PMID 16305752, PMID 16276094, PMID 11860120, PMID 19393038, PMID 11827942, PMID 12077321